# Ascorbate and aldarate metabolism - Pseudomonas sp. Stari2
KEGG pathway psdt00053
Organism: Pseudomonas sp. Stari2 (Prokaryotes > Bacteria > other Gammaproteobacteria > Pseudomonas)
Derived from the reference map by orthology, which does not show that the pathway is active here.
Class: Metabolism > Carbohydrate metabolism

## UDP-GlcA/GalA biosynthesis, UDP-Glc => UDP-GlcA => UDP-GalA (module M00999, complete in this genome)
1) UDP-glucose => UDP-glucuronate. UDP-glucose + H2O + 2 NAD+ <=> UDP-glucuronate + 2 NADH + 2 H+ (R00286, EC 1.1.1.22). Catalysed by UDPglucose 6-dehydrogenase: NH234_11905, NH234_14765.
2) UDP-glucuronate <=> UDP-D-galacturonate (R01385, EC 5.1.3.6). Catalysed by UDP-glucuronate 4-epimerase: NH234_11900.

## Further reactions
- L-Galactose => L-Galactono-1,4-lactone. L-Galactose + NAD+ <=> L-Galactono-1,4-lactone + NADH + H+ (R07675, EC 1.1.1.122). Catalysed by D-threo-aldose 1-dehydrogenase: NH234_18770.
- D-Glucuronolactone <=> D-Glucarate. D-Glucuronolactone + NAD+ + 2 H2O <=> D-Glucarate + NADH + H+ (R02957, EC 1.2.1.3). Catalysed by aldehyde dehydrogenase (NAD+): NH234_13235, NH234_15045.
- D-Glucarate <=> 5-Dehydro-4-deoxy-D-glucarate. D-Glucarate <=> 5-Dehydro-4-deoxy-D-glucarate + H2O (R02752, EC 4.2.1.40). Catalysed by glucarate dehydratase: gudD (NH234_19775).
- 5-Dehydro-4-deoxy-D-glucarate <=> 2,5-Dioxopentanoate. 5-Dehydro-4-deoxy-D-glucarate <=> 2,5-Dioxopentanoate + H2O + CO2 (R02279, EC 4.2.1.41). Catalysed by 5-dehydro-4-deoxyglucarate dehydratase: kdgD (NH234_05175).
- 2,5-Dioxopentanoate <=> 2-Oxoglutarate. 2,5-Dioxopentanoate + NADP+ + H2O <=> 2-Oxoglutarate + NADPH + H+ (R00264, EC 1.2.1.26, 1.2.1.3). Catalysed by aldehyde dehydrogenase (NAD+): NH234_13235, NH234_15045; 2,5-dioxopentanoate dehydrogenase: NH234_13265, NH234_17445, NH234_17705.
- D-Glucarate <=> 2-Dehydro-3-deoxy-D-glucarate. D-Glucarate <=> 2-Dehydro-3-deoxy-D-glucarate + H2O (R08056, EC 4.2.1.40). Catalysed by glucarate dehydratase: gudD.
- L-Arabinonate <=> 2-Dehydro-3-deoxy-L-arabinonate. L-Arabinonate <=> 2-Dehydro-3-deoxy-L-arabinonate + H2O (R02522, EC 4.2.1.25). Catalysed by L-arabonate dehydrase: NH234_17460.
- D-Galactarate <=> 5-Dehydro-4-deoxy-D-glucarate. D-Galactarate <=> 5-Dehydro-4-deoxy-D-glucarate + H2O (R05608, EC 4.2.1.42). Catalysed by galactarate dehydratase: garD (NH234_05190).

## Compounds on the reference map, across all species
Pyruvate; 2-Oxoglutarate; UDP-glucose; Ascorbate; GDP-mannose; myo-Inositol; UDP-glucuronate; D-Glucuronate; D-Arabinose; D-Xylulose 5-phosphate; L-Arabinose; D-Galacturonate; 2,5-Dioxopentanoate; L-Arabinonate; D-Tagaturonate; UDP-D-galacturonate; 3-Dehydro-L-gulonate; D-Arabinono-1,4-lactone; 5-Dehydro-4-deoxy-D-glucarate; 2-Dehydro-3-deoxy-L-arabinonate; L-Gulonate; D-Glucarate; D-Arabinonate; D-Galactarate; L-Gulono-1,4-lactone; Monodehydroascorbate; L-Ribulose 5-phosphate; L-Arabinono-1,4-lactone; L-Galactono-1,4-lactone; 2-Hydroxy-3-oxopropanoate; Threonate; L-Galactose; GDP-L-galactose; D-Glucuronolactone; beta-D-Glucuronoside; 3-Dehydro-L-threonate; L-xylo-Hexulonolactone; L-Xylulose 5-phosphate; 2-Dehydro-3-deoxy-D-xylonate; 2-Dehydro-3-deoxy-D-glucarate; 1-Phospho-alpha-D-galacturonate; (4R,5S)-4,5,6-Trihydroxy-2,3-dioxohexanoate; D-Glucuronate 1-phosphate; L-Xylonate; L-Lyxonate; Dehydroascorbate; Dehydro-D-arabinono-1,4-lactone; 3-Dehydro-L-gulonate 6-phosphate; L-Gulose; L-Gulose 1-phosphate; GDP-L-gulose; beta-L-Galactose 1-phosphate; L-Galactonate; L-Ascorbate 6-phosphate; D-Galactaro-1,5-lactone; D-Galactaro-1,4-lactone; L-Galactono-1,5-lactone

## Modules complete in this genome
- UDP-GlcA/GalA biosynthesis, UDP-Glc => UDP-GlcA => UDP-GalA (M00999)

## Related pathways
- Citrate cycle (TCA cycle); Pentose and glucuronate interconversions; Fructose and mannose metabolism; Amino sugar and nucleotide sugar metabolism; Glyoxylate and dicarboxylate metabolism
